Aminoacyl-tRNA biosynthesis - Psychrobacillus sp. INOP01
KEGG pathway psyb00970
Organism: Psychrobacillus sp. INOP01 (Prokaryotes > Bacteria > Bacilli > Psychrobacillus)
Genes are placed on KEGG's reference pathway by orthology. The organism may not use every step.
Class: Genetic Information Processing > Translation

[Reactions]
L-Tyrosine => L-Tyrosyl-tRNA(Tyr). ATP + L-Tyrosine + tRNA(Tyr) <=> AMP + Diphosphate + L-Tyrosyl-tRNA(Tyr) (R02918, EC 6.1.1.1). Catalysed by tyrosyl-tRNA synthetase: KD050_03575.
L-Alanine => L-Alanyl-tRNA. ATP + L-Alanine + tRNA(Ala) <=> AMP + Diphosphate + L-Alanyl-tRNA (R03038, EC 6.1.1.7). Catalysed by alanyl-tRNA synthetase: alaS (KD050_02530), KD050_10320.
L-Arginine => L-Arginyl-tRNA(Arg). ATP + L-Arginine + tRNA(Arg) <=> AMP + Diphosphate + L-Arginyl-tRNA(Arg) (R03646, EC 6.1.1.19). Catalysed by arginyl-tRNA synthetase: KD050_01270, KD050_14275.
L-Asparagine => L-Asparaginyl-tRNA(Asn). ATP + L-Asparagine + tRNA(Asn) <=> AMP + Diphosphate + L-Asparaginyl-tRNA(Asn) (R03648, EC 6.1.1.22). Catalysed by asparaginyl-tRNA synthetase: asnS (KD050_19575).
L-Asparaginyl-tRNA(Asn) => L-Aspartyl-tRNA(Asn). L-Asparaginyl-tRNA(Asn) + L-Glutamate + Orthophosphate + ADP <=> L-Aspartyl-tRNA(Asn) + L-Glutamine + ATP + H2O (R04212, EC 6.3.5.6). Catalysed by aspartyl-tRNA(Asn)/glutamyl-tRNA(Gln) amidotransferase subunit A: gatA (KD050_06830); aspartyl-tRNA(Asn)/glutamyl-tRNA(Gln) amidotransferase subunit B: gatB (KD050_06825); aspartyl-tRNA(Asn)/glutamyl-tRNA(Gln) amidotransferase subunit C: gatC (KD050_06835).
L-Cysteine => L-Cysteinyl-tRNA(Cys). ATP + L-Cysteine + tRNA(Cys) <=> AMP + Diphosphate + L-Cysteinyl-tRNA(Cys) (R03650, EC 6.1.1.16). Catalysed by cysteinyl-tRNA synthetase: cysS (KD050_10045).
L-Glutamate => L-Glutamyl-tRNA(Gln). ATP + L-Glutamate + tRNA(Gln) <=> AMP + Diphosphate + L-Glutamyl-tRNA(Gln) (R03651, EC 6.1.1.24). Catalysed by nondiscriminating glutamyl-tRNA synthetase: KD050_10055.
Glutaminyl-tRNA => L-Glutamyl-tRNA(Gln). Glutaminyl-tRNA + L-Glutamate + Orthophosphate + ADP <=> L-Glutamyl-tRNA(Gln) + L-Glutamine + ATP + H2O (R03905, EC 6.3.5.7). Catalysed by aspartyl-tRNA(Asn)/glutamyl-tRNA(Gln) amidotransferase subunit A: gatA; aspartyl-tRNA(Asn)/glutamyl-tRNA(Gln) amidotransferase subunit B: gatB; aspartyl-tRNA(Asn)/glutamyl-tRNA(Gln) amidotransferase subunit C: gatC.
Glycine => Glycyl-tRNA(Gly). ATP + Glycine + tRNA(Gly) <=> AMP + Diphosphate + Glycyl-tRNA(Gly) (R03654, EC 6.1.1.14). Catalysed by glycyl-tRNA synthetase: KD050_02240.
L-Histidine => L-Histidyl-tRNA(His). ATP + L-Histidine + tRNA(His) <=> AMP + Diphosphate + L-Histidyl-tRNA(His) (R03655, EC 6.1.1.21). Catalysed by histidyl-tRNA synthetase: KD050_02600.
L-Isoleucine => L-Isoleucyl-tRNA(Ile). ATP + L-Isoleucine + tRNA(Ile) <=> AMP + Diphosphate + L-Isoleucyl-tRNA(Ile) (R03656, EC 6.1.1.5). Catalysed by isoleucyl-tRNA synthetase: ileS (KD050_17245), KD050_18105.
L-Leucine => L-Leucyl-tRNA. ATP + L-Leucine + tRNA(Leu) <=> AMP + Diphosphate + L-Leucyl-tRNA (R03657, EC 6.1.1.4). Catalysed by leucyl-tRNA synthetase: leuS (KD050_03815).
L-Lysine => L-Lysyl-tRNA. ATP + L-Lysine + tRNA(Lys) <=> AMP + Diphosphate + L-Lysyl-tRNA (R03658, EC 6.1.1.6). Catalysed by lysyl-tRNA synthetase, class II: lysS (KD050_11335).
L-Methionine => L-Methionyl-tRNA. ATP + L-Methionine + tRNA(Met) <=> AMP + Diphosphate + L-Methionyl-tRNA (R03659, EC 6.1.1.10). Catalysed by methionyl-tRNA synthetase: KD050_01710, metG (KD050_11090).
L-Methionyl-tRNA + 10-Formyltetrahydrofolate <=> Tetrahydrofolate + N-Formylmethionyl-tRNA (R03940, EC 2.1.2.9). Catalysed by methionyl-tRNA formyltransferase: fmt (KD050_17380).
L-Phenylalanine => L-Phenylalanyl-tRNA(Phe). ATP + L-Phenylalanine + tRNA(Phe) <=> AMP + Diphosphate + L-Phenylalanyl-tRNA(Phe) (R03660, EC 6.1.1.20). Catalysed by phenylalanyl-tRNA synthetase alpha chain: pheS (KD050_03145); phenylalanyl-tRNA synthetase beta chain: KD050_03140.
L-Proline => L-Prolyl-tRNA(Pro). ATP + L-Proline + tRNA(Pro) <=> AMP + Diphosphate + L-Prolyl-tRNA(Pro) (R03661, EC 6.1.1.15). Catalysed by prolyl-tRNA synthetase: proS (KD050_05840).
L-Serine => L-Seryl-tRNA(Ser). ATP + L-Serine + tRNA(Ser) <=> AMP + Diphosphate + L-Seryl-tRNA(Ser) (R03662, EC 6.1.1.11). Catalysed by seryl-tRNA synthetase: serS (KD050_10960).
L-Threonine => L-Threonyl-tRNA(Thr). ATP + L-Threonine + tRNA(Thr) <=> AMP + Diphosphate + L-Threonyl-tRNA(Thr) (R03663, EC 6.1.1.3). Catalysed by threonyl-tRNA synthetase: thrS (KD050_03225), thrS (KD050_09095).
L-Tryptophan => L-Tryptophanyl-tRNA(Trp). ATP + L-Tryptophan + tRNA(Trp) <=> AMP + Diphosphate + L-Tryptophanyl-tRNA(Trp) (R03664, EC 6.1.1.2). Catalysed by tryptophanyl-tRNA synthetase: trpS (KD050_16390).
L-Valine => L-Valyl-tRNA(Val). ATP + L-Valine + tRNA(Val) <=> AMP + Diphosphate + L-Valyl-tRNA(Val) (R03665, EC 6.1.1.9). Catalysed by valyl-tRNA synthetase: KD050_02865.
L-Aspartate => L-Aspartyl-tRNA(Asp). tRNA(Asp) + L-Aspartate + ATP <=> L-Aspartyl-tRNA(Asp) + Diphosphate + AMP (R05577, EC 6.1.1.12). Catalysed by aspartyl-tRNA synthetase: aspS (KD050_02595).
L-Glutamate => L-Glutamyl-tRNA(Glu). tRNA(Glu) + L-Glutamate + ATP <=> L-Glutamyl-tRNA(Glu) + Diphosphate + AMP (R05578, EC 6.1.1.24). Catalysed by nondiscriminating glutamyl-tRNA synthetase: KD050_10055.
L-Serine => L-Seryl-tRNA(Sec). ATP + L-Serine + tRNA(Sec) <=> AMP + Diphosphate + L-Seryl-tRNA(Sec) (R08218, EC 6.1.1.11). Catalysed by seryl-tRNA synthetase: serS.

[Other genes on the map]
KD050_05955: tRNA-Asn [K14220]
KD050_04065: tRNA-Asp [K14221]
KD050_08105: tRNA-Asp [K14221]
